126 (SBRG/bigg_models): Aromatic Acid Breakdown
Organism: an organism or community that the file does not name
8 reactions and 10 genes.

- 5-Carboxy-2-oxohept-3-enedioate → CO2 + 2-Hydroxyhepta-2-4-dienedioate in the cytosol. OPET decarboxylase, encoded by ECBD_3666.
- O2 + 3 Nitrotyramine + H2O → Ammonium + 4 Hydroxy 3 Nitro Phenylacetaldehyde + Hydrogen peroxide in the periplasm. 3 Nitrotyramine oxygen oxidoreductase deaminating  flavin containing   periplasm, encoded by tynA.
- 4 Hydroxyphenylacetaldehyde + Nicotinamide adenine dinucleotide + H2O → Nicotinamide adenine dinucleotide - reduced + 4-Hydroxyphenylacetate + 2 H+ in the cytosol. Aldehyde dehydrogenase  4 hydroxyphenylacetaldehyde  NAD (EC 1.2.1.53), encoded by ECBD_2238.
- 3 4 Dihydroxyphenylacetaldehyde + Nicotinamide adenine dinucleotide + H2O → 3-4-Dihydroxyphenylacetate + Nicotinamide adenine dinucleotide - reduced + 2 H+ in the cytosol. Aldehyde dehydrogenase  3 4 dihydroxyphenylacetaldehyde  NAD (EC 1.2.1.29, 1.2.1.3, 1.2.1.5), encoded by ECBD_2238.
- 4 Hydroxy 3 Nitro Phenylacetaldehyde + Nicotinamide adenine dinucleotide + H2O → Nicotinamide adenine dinucleotide - reduced + 4 Hydroxy 3 Nitro Phenylacetic acid + 2 H+ in the cytosol. Aldehyde dehydrogenase  4 hydroxy 3 nitrophenylacetaldehyde  NAD, encoded by ECBD_2238.
- H+ [periplasm] + 3 Hydroxyphenylacetic acid [periplasm] → H+ [cytosol] + 3 Hydroxyphenylacetic acid [cytosol]. HPA permease, encoded by ECBD_3672.
- O2 + H+ + 3 Hydroxyphenylacetic acid + Nicotinamide adenine dinucleotide - reduced → 3-4-Dihydroxyphenylacetate + Nicotinamide adenine dinucleotide + H2O in the cytosol. HPA monooxygenase (EC 1.14.13.3, 1.14.14.9), encoded by ECBD_3675 and ECBD_3674.
- Phenylacetic acid [extracellular] ⇌ Phenylacetic acid [periplasm]. Phenylacetic acid transport via outer membrane porin, encoded by ECBD_3378 or ECBD_2666 or ECBD_2247 or ompC.